One subsystem of AGORA2 Helicobacter pylori OK310, a genome-scale metabolic model of Helicobacter pylori OK310, version 2.01: 7 reactions and 6 genes.
Reactions are grouped by the subsystem they have in other AGORA2 strains.

- 2-Deoxy-5-hydroxymethylcytidine-5-diphosphate + ATP <=> 2-Deoxy-5-hydroxymethylcytidine-5-triphosphate + ADP in the cytoplasm. ATP:2-deoxy-5-hydroxymethylcytidine-5-diphosphate phosphotransferase, encoded by WP_015428624.1.
- Cytidine + Water + proton => Ammonium + Uridine in the cytoplasm. Cytidine Deaminase (EC 3.5.4.5), encoded by HPOK310_RS03850.
- Deoxycytidine + Water + proton => Deoxyuridine + Ammonium in the cytoplasm. Deoxycytidine Deaminase (EC 3.5.4.5), encoded by HPOK310_RS03850.
- dUTP + Water => dUMP + proton + Diphosphate in the cytoplasm. DUTP Diphosphatase (EC 3.6.1.-, 3.6.1.23, 3.6.1.9), encoded by WP_000694155.1 or HPOK310_RS02455.
- dUMP + Water => Deoxyuridine + hydrogenphosphate in the cytoplasm. 5-Nucleotidase (dUMP) (EC 3.1.3.5, 3.1.3.89), encoded by HPOK310_RS04525.
- 5,6-dihydrouracil + Nicotinamide adenine dinucleotide => proton + Nicotinamide adenine dinucleotide - reduced + uracil in the cytoplasm. 5, 6-Dihydrouracil:NAD+ Oxidoreductase (EC 1.3.1.1), encoded by WP_015428488.1.
- proton + Nicotinamide adenine dinucleotide - reduced + Thymine => 5,6-dihydrothymine + Nicotinamide adenine dinucleotide in the cytoplasm. 5, 6-Dihydrothymine:NAD+ Oxidoreductase (EC 1.3.1.1), encoded by WP_015428488.1.

Genes: WP_015428624.1, HPOK310_RS03850, WP_000694155.1, HPOK310_RS02455, HPOK310_RS04525, WP_015428488.1

Subsystem: Pyrimidine catabolism